One subsystem of Generated from BioCyc Pathway/Genome Database (SystemsBioinformatics/pub-data), a genome-scale metabolic model of an organism or community that the file does not name: 3 reactions.

- 2-amino-2-deoxy-D-gluconate 6-phosphate -> 2-dehydro-3-deoxy-D-gluconate 6-phosphate + ammonium in the CCO-CYTOSOL. 6-phospho-D-glucosaminate ammonia-lyase (2-dehydro-3-deoxy-6-phospho-D-gluconate-forming) (EC 4.3.1.29), no gene assigned. BIOCYC: RXN-14730
- 2-dehydro-3-deoxy-D-gluconate 6-phosphate -> D-glyceraldehyde 3-phosphate + pyruvate in the CCO-CYTOSOL. 2-dehydro-3-deoxy-D-gluconate-6-phosphate (EC 4.1.2.14, 4.1.2.55), no gene assigned. BIOCYC: KDPGALDOL-RXN
- 2-amino-2-deoxy-D-gluconate [CCO-OUT] + an [HPr protein]-Npi-phospho-L-histidine [CCO-IN] -> 2-amino-2-deoxy-D-gluconate 6-phosphate [CCO-IN] + an [HPr]-L-histidine [CCO-IN]. RXN-14729 (EC 2.7.1.203), no gene assigned. BIOCYC: RXN-14729

Subsystem: D-glucosaminate degradation